Biosynthesis of secondary metabolites - Corynebacterium gottingense (part 1 of 2)
KEGG pathway cgoi01110
Organism: Corynebacterium gottingense (Prokaryotes > Bacteria > Actinomycetota > Corynebacterium)
The steps and any description are KEGG's general ones. This genome's genes are matched to them by orthology.
Only part of this genome's gene assignments is listed here.
Class: Pathway map

[Valine/isoleucine biosynthesis, pyruvate => valine / 2-oxobutanoate => isoleucine (module M00019, complete in this genome)]
(1) Pyruvate <=> (S)-2-Acetolactate. (S)-2-Acetolactate + CO2 <=> 2 Pyruvate (R00226, EC 2.2.1.6). Catalysed by acetolactate synthase I/II/III large subunit: ilvB (CGOTT_05180); acetolactate synthase I/III small subunit: ilvH (CGOTT_05185).
(2) (S)-2-Acetolactate <=> 3-Hydroxy-3-methyl-2-oxobutanoic acid (R05071, EC 1.1.1.86). Catalysed by ketol-acid reductoisomerase: ilvC (CGOTT_05190).
(3) 3-Hydroxy-3-methyl-2-oxobutanoic acid <=> (R)-2,3-Dihydroxy-3-methylbutanoate. (R)-2,3-Dihydroxy-3-methylbutanoate + NADP+ <=> 3-Hydroxy-3-methyl-2-oxobutanoic acid + NADPH + H+ (R04440, EC 1.1.1.86). Catalysed by ketol-acid reductoisomerase: ilvC.
- Alternative to steps 2-3: (S)-2-Acetolactate => (R)-2,3-Dihydroxy-3-methylbutanoate. (R)-2,3-Dihydroxy-3-methylbutanoate + NADP+ <=> (S)-2-Acetolactate + NADPH + H+ (R04439, EC 1.1.1.86). Catalysed by ketol-acid reductoisomerase: ilvC.
(4) (R)-2,3-Dihydroxy-3-methylbutanoate <=> 3-Methyl-2-oxobutanoic acid. (R)-2,3-Dihydroxy-3-methylbutanoate <=> 3-Methyl-2-oxobutanoic acid + H2O (R04441, EC 4.2.1.9). Catalysed by dihydroxy-acid dehydratase: ilvD (CGOTT_05130).
(5) 3-Methyl-2-oxobutanoic acid <=> L-Valine. L-Valine + 2-Oxoglutarate <=> 3-Methyl-2-oxobutanoic acid + L-Glutamate (R01214, EC 2.6.1.42). Catalysed by branched-chain amino acid aminotransferase: ilvE (CGOTT_08045).
(6) New starting compound: 2-Oxobutanoate <=> (S)-2-Aceto-2-hydroxybutanoate. Pyruvate + 2-Oxobutanoate <=> (S)-2-Aceto-2-hydroxybutanoate + CO2 (R08648, EC 2.2.1.6). Catalysed by acetolactate synthase I/II/III large subunit: ilvB; acetolactate synthase I/III small subunit: ilvH.
(7) (S)-2-Aceto-2-hydroxybutanoate <=> (R)-3-Hydroxy-3-methyl-2-oxopentanoate (R05069, EC 1.1.1.86). Catalysed by ketol-acid reductoisomerase: ilvC.
(8) (R)-3-Hydroxy-3-methyl-2-oxopentanoate <=> (R)-2,3-Dihydroxy-3-methylpentanoate. (R)-2,3-Dihydroxy-3-methylpentanoate + NADP+ <=> (R)-3-Hydroxy-3-methyl-2-oxopentanoate + NADPH + H+ (R05068, EC 1.1.1.86). Catalysed by ketol-acid reductoisomerase: ilvC.
(9) (R)-2,3-Dihydroxy-3-methylpentanoate <=> (S)-3-Methyl-2-oxopentanoic acid. (R)-2,3-Dihydroxy-3-methylpentanoate <=> (S)-3-Methyl-2-oxopentanoic acid + H2O (R05070, EC 4.2.1.9). Catalysed by dihydroxy-acid dehydratase: ilvD.
(10) (S)-3-Methyl-2-oxopentanoic acid <=> L-Isoleucine. L-Isoleucine + 2-Oxoglutarate <=> (S)-3-Methyl-2-oxopentanoic acid + L-Glutamate (R02199, EC 2.6.1.42). Catalysed by branched-chain amino acid aminotransferase: ilvE.

[Histidine biosynthesis, PRPP => histidine (module M00026, complete in this genome)]
(1) 5-Phospho-alpha-D-ribose 1-diphosphate <=> 1-(5-Phospho-D-ribosyl)-ATP. 1-(5-Phospho-D-ribosyl)-ATP + Diphosphate <=> ATP + 5-Phospho-alpha-D-ribose 1-diphosphate (R01071, EC 2.4.2.17). Catalysed by ATP phosphoribosyltransferase: hisG (CGOTT_06000).
(2) 1-(5-Phospho-D-ribosyl)-ATP <=> Phosphoribosyl-AMP. 1-(5-Phospho-D-ribosyl)-ATP + H2O <=> Phosphoribosyl-AMP + Diphosphate (R04035, EC 3.6.1.31). Catalysed by phosphoribosyl-ATP pyrophosphohydrolase: hisE (CGOTT_06005).
(3) Phosphoribosyl-AMP <=> 5-(5-Phospho-D-ribosylaminoformimino)-1-(5-phosphoribosyl)-imidazole-4-carboxamide. Phosphoribosyl-AMP + H2O <=> 5-(5-Phospho-D-ribosylaminoformimino)-1-(5-phosphoribosyl)-imidazole-4-carboxamide (R04037, EC 3.5.4.19). Catalysed by phosphoribosyl-AMP cyclohydrolase: CGOTT_07610.
(4) 5-(5-Phospho-D-ribosylaminoformimino)-1-(5-phosphoribosyl)-imidazole-4-carboxamide <=> N-(5'-Phospho-D-1'-ribulosylformimino)-5-amino-1-(5''-phospho-D-ribosyl)-4-imidazolecarboxamide (R04640, EC 5.3.1.16). Catalysed by phosphoribosyl isomerase A: hisA (CGOTT_07625).
(5) N-(5'-Phospho-D-1'-ribulosylformimino)-5-amino-1-(5''-phospho-D-ribosyl)-4-imidazolecarboxamide <=> D-erythro-1-(Imidazol-4-yl)glycerol 3-phosphate. N-(5'-Phospho-D-1'-ribulosylformimino)-5-amino-1-(5''-phospho-D-ribosyl)-4-imidazolecarboxamide + L-Glutamine <=> D-erythro-1-(Imidazol-4-yl)glycerol 3-phosphate + 1-(5'-Phosphoribosyl)-5-amino-4-imidazolecarboxamide + L-Glutamate (R04558, EC 4.3.2.10). Catalysed by imidazole glycerol-phosphate synthase subunit HisF: hisF (CGOTT_07615); imidazole glycerol-phosphate synthase subunit HisH: hisH (CGOTT_07630).
(6) D-erythro-1-(Imidazol-4-yl)glycerol 3-phosphate <=> 3-(Imidazol-4-yl)-2-oxopropyl phosphate. D-erythro-1-(Imidazol-4-yl)glycerol 3-phosphate <=> 3-(Imidazol-4-yl)-2-oxopropyl phosphate + H2O (R03457, EC 4.2.1.19). Catalysed by imidazoleglycerol-phosphate dehydratase: hisB (CGOTT_07645).
(7) 3-(Imidazol-4-yl)-2-oxopropyl phosphate <=> L-Histidinol phosphate. L-Histidinol phosphate + 2-Oxoglutarate <=> 3-(Imidazol-4-yl)-2-oxopropyl phosphate + L-Glutamate (R03243, EC 2.6.1.9). Catalysed by histidinol-phosphate aminotransferase: pat (CGOTT_03935), hisC (CGOTT_07650).
(8) L-Histidinol phosphate <=> L-Histidinol. L-Histidinol phosphate + H2O <=> L-Histidinol + Orthophosphate (R03013, EC 3.1.3.15). Catalysed by histidinol-phosphatase: hisN (CGOTT_03130).
(9) L-Histidinol <=> L-Histidinal. L-Histidinol + NAD+ <=> L-Histidinal + NADH + H+ (R03012, EC 1.1.1.23). Catalysed by histidinol dehydrogenase: hisD (CGOTT_07655).
(10) L-Histidinal <=> L-Histidine. L-Histidinal + H2O + NAD+ <=> L-Histidine + NADH + H+ (R01163, EC 1.1.1.23). Catalysed by histidinol dehydrogenase: hisD.

[C5 isoprenoid biosynthesis, non-mevalonate pathway (module M00096, complete in this genome)]
(1) D-Glyceraldehyde 3-phosphate + Pyruvate <=> 1-Deoxy-D-xylulose 5-phosphate. Pyruvate + D-Glyceraldehyde 3-phosphate <=> 1-Deoxy-D-xylulose 5-phosphate + CO2 (R05636, EC 2.2.1.7). Catalysed by 1-deoxy-D-xylulose-5-phosphate synthase: dxs (CGOTT_06745).
(2) 1-Deoxy-D-xylulose 5-phosphate <=> 2-C-Methyl-D-erythritol 4-phosphate. 2-C-Methyl-D-erythritol 4-phosphate + NADP+ <=> 1-Deoxy-D-xylulose 5-phosphate + NADPH + H+ (R05688, EC 1.1.1.267). Catalysed by 1-deoxy-D-xylulose-5-phosphate reductoisomerase: dxr (CGOTT_07335).
(3) 2-C-Methyl-D-erythritol 4-phosphate <=> 4-(Cytidine 5'-diphospho)-2-C-methyl-D-erythritol. 2-C-Methyl-D-erythritol 4-phosphate + CTP <=> 4-(Cytidine 5'-diphospho)-2-C-methyl-D-erythritol + Diphosphate (R05633, EC 2.7.7.60). Catalysed by 2-C-methyl-D-erythritol 4-phosphate cytidylyltransferase: ispD (CGOTT_09980).
(4) 4-(Cytidine 5'-diphospho)-2-C-methyl-D-erythritol <=> 2-Phospho-4-(cytidine 5'-diphospho)-2-C-methyl-D-erythritol. 4-(Cytidine 5'-diphospho)-2-C-methyl-D-erythritol + ATP <=> 2-Phospho-4-(cytidine 5'-diphospho)-2-C-methyl-D-erythritol + ADP (R05634, EC 2.7.1.148). Catalysed by 4-diphosphocytidyl-2-C-methyl-D-erythritol kinase: ispE (CGOTT_03730).
(5) 2-Phospho-4-(cytidine 5'-diphospho)-2-C-methyl-D-erythritol <=> 2-C-Methyl-D-erythritol 2,4-cyclodiphosphate. 2-Phospho-4-(cytidine 5'-diphospho)-2-C-methyl-D-erythritol <=> 2-C-Methyl-D-erythritol 2,4-cyclodiphosphate + CMP (R05637, EC 4.6.1.12). Catalysed by 2-C-methyl-D-erythritol 2,4-cyclodiphosphate synthase: ispF (CGOTT_09975).
(6) 2-C-Methyl-D-erythritol 2,4-cyclodiphosphate <=> 1-Hydroxy-2-methyl-2-butenyl 4-diphosphate. 2-C-Methyl-D-erythritol 2,4-cyclodiphosphate + 2 Reduced ferredoxin <=> 1-Hydroxy-2-methyl-2-butenyl 4-diphosphate + H2O + 2 Oxidized ferredoxin (R08689, EC 1.17.7.1). Catalysed by (E)-4-hydroxy-3-methylbut-2-enyl-diphosphate synthase: ispG (CGOTT_07325). Alternatively: 1-Hydroxy-2-methyl-2-butenyl 4-diphosphate + H2O + Oxidized flavodoxin <=> 2-C-Methyl-D-erythritol 2,4-cyclodiphosphate + Reduced flavodoxin (R10859, EC 1.17.7.3). Catalysed by (E)-4-hydroxy-3-methylbut-2-enyl-diphosphate synthase: ispG.
(7) 1-Hydroxy-2-methyl-2-butenyl 4-diphosphate <=> Isopentenyl diphosphate. 1-Hydroxy-2-methyl-2-butenyl 4-diphosphate + 2 Reduced ferredoxin + 2 H+ <=> Isopentenyl diphosphate + 2 Oxidized ferredoxin + H2O (R05884, EC 1.17.7.4). Catalysed by 4-hydroxy-3-methylbut-2-en-1-yl diphosphate reductase: ispH (CGOTT_04120).
(8) Isopentenyl diphosphate <=> Dimethylallyl diphosphate (R01123, EC 5.3.3.2). Catalysed by isopentenyl-diphosphate Delta-isomerase: idi (CGOTT_08925).

[Tryptophan biosynthesis, chorismate => tryptophan (module M00023, complete in this genome)]
(1) Chorismate <=> Anthranilate. Chorismate + Ammonia <=> Anthranilate + Pyruvate + H2O (R00985, EC 4.1.3.27). Catalysed by anthranilate synthase component I: trpE (CGOTT_11895); anthranilate synthase component II: trpG (CGOTT_11900). Alternatively: Chorismate + L-Glutamine <=> Anthranilate + Pyruvate + L-Glutamate (R00986, EC 4.1.3.27). Catalysed by anthranilate synthase component I: trpE; anthranilate synthase component II: trpG.
(2) Anthranilate <=> N-(5-Phospho-D-ribosyl)anthranilate. N-(5-Phospho-D-ribosyl)anthranilate + Diphosphate <=> Anthranilate + 5-Phospho-alpha-D-ribose 1-diphosphate (R01073, EC 2.4.2.18). Catalysed by anthranilate phosphoribosyltransferase: trpD (CGOTT_11905).
(3) N-(5-Phospho-D-ribosyl)anthranilate <=> 1-(2-Carboxyphenylamino)-1-deoxy-D-ribulose 5-phosphate (R03509, EC 5.3.1.24). Catalysed by indole-3-glycerol phosphate synthase / phosphoribosylanthranilate isomerase: trpC2 (CGOTT_11910); phosphoribosyl isomerase A: hisA.
(4) 1-(2-Carboxyphenylamino)-1-deoxy-D-ribulose 5-phosphate <=> Indoleglycerol phosphate. 1-(2-Carboxyphenylamino)-1-deoxy-D-ribulose 5-phosphate <=> Indoleglycerol phosphate + CO2 + H2O (R03508, EC 4.1.1.48). Catalysed by indole-3-glycerol phosphate synthase: trpC1 (CGOTT_07600); indole-3-glycerol phosphate synthase / phosphoribosylanthranilate isomerase: trpC2.
(5) Indoleglycerol phosphate <=> L-Tryptophan. L-Serine + Indoleglycerol phosphate <=> L-Tryptophan + D-Glyceraldehyde 3-phosphate + H2O (R02722, EC 4.2.1.20). Catalysed by tryptophan synthase alpha chain: trpA (CGOTT_11920); tryptophan synthase beta chain: trpB (CGOTT_11915).

[Threonine biosynthesis, aspartate => homoserine => threonine (module M00018, complete in this genome)]
(1) L-Aspartate <=> 4-Phospho-L-aspartate. ATP + L-Aspartate <=> ADP + 4-Phospho-L-aspartate (R00480, EC 2.7.2.4). Catalysed by aspartate kinase: lysC (CGOTT_00740).
(2) 4-Phospho-L-aspartate <=> L-Aspartate 4-semialdehyde. L-Aspartate 4-semialdehyde + Orthophosphate + NADP+ <=> 4-Phospho-L-aspartate + NADPH + H+ (R02291, EC 1.2.1.11). Catalysed by aspartate-semialdehyde dehydrogenase: asd (CGOTT_00745).
(3) L-Aspartate 4-semialdehyde <=> L-Homoserine. L-Homoserine + NAD+ <=> L-Aspartate 4-semialdehyde + NADH + H+ (R01773, EC 1.1.1.3). Catalysed by homoserine dehydrogenase: hom (CGOTT_04775). Alternatively: L-Homoserine + NADP+ <=> L-Aspartate 4-semialdehyde + NADPH + H+ (R01775, EC 1.1.1.3). Catalysed by homoserine dehydrogenase: hom.
(4) L-Homoserine <=> O-Phospho-L-homoserine. ATP + L-Homoserine <=> ADP + O-Phospho-L-homoserine (R01771, EC 2.7.1.39). Catalysed by homoserine kinase: thrB (CGOTT_04780).
(5) O-Phospho-L-homoserine <=> L-Threonine. O-Phospho-L-homoserine + H2O <=> L-Threonine + Orthophosphate (R01466, EC 4.2.3.1). Catalysed by threonine synthase: thrC (CGOTT_08185).

[Leucine biosynthesis, 2-oxoisovalerate => 2-oxoisocaproate (module M00432, complete in this genome)]
(1) 3-Methyl-2-oxobutanoic acid + Acetyl-CoA <=> alpha-Isopropylmalate. alpha-Isopropylmalate + CoA <=> Acetyl-CoA + 3-Methyl-2-oxobutanoic acid + H2O (R01213, EC 2.3.3.13). Catalysed by 2-isopropylmalate synthase: leuA (CGOTT_00730).
(2) alpha-Isopropylmalate <=> (2R,3S)-3-Isopropylmalate. alpha-Isopropylmalate <=> 2-Isopropylmaleate + H2O (R03968, EC 4.2.1.33). Catalysed by 3-isopropylmalate/(R)-2-methylmalate dehydratase large subunit: leuC (CGOTT_05305); 3-isopropylmalate/(R)-2-methylmalate dehydratase small subunit: leuD (CGOTT_05310). Then: (2R,3S)-3-Isopropylmalate <=> 2-Isopropylmaleate + H2O (R04001, EC 4.2.1.33). Catalysed by 3-isopropylmalate/(R)-2-methylmalate dehydratase large subunit: leuC; 3-isopropylmalate/(R)-2-methylmalate dehydratase small subunit: leuD.
(3) (2R,3S)-3-Isopropylmalate => 4-Methyl-2-oxopentanoate. (2R,3S)-3-Isopropylmalate + NAD+ <=> (2S)-2-Isopropyl-3-oxosuccinate + NADH + H+ (R04426, EC 1.1.1.85). Catalysed by 3-isopropylmalate dehydrogenase: leuB (CGOTT_05220). Then: 4-Methyl-2-oxopentanoate + CO2 <=> (2S)-2-Isopropyl-3-oxosuccinate (R01652). Non-enzymatic.

[dTDP-L-Rha biosynthesis, Glc-1P => dTDP-L-Rha (module M00793, complete in this genome)]
(1) D-Glucose 1-phosphate <=> dTDP-glucose. dTTP + D-Glucose 1-phosphate <=> Diphosphate + dTDP-glucose (R02328, EC 2.7.7.24). Catalysed by glucose-1-phosphate thymidylyltransferase: rmlA1 (CGOTT_01125).
(2) dTDP-glucose <=> dTDP-4-oxo-6-deoxy-D-glucose. dTDP-glucose <=> dTDP-4-oxo-6-deoxy-D-glucose + H2O (R06513, EC 4.2.1.46). Catalysed by dTDP-glucose 4,6-dehydratase: rmlB (CGOTT_01140).
(3) dTDP-4-oxo-6-deoxy-D-glucose <=> dTDP-4-dehydro-beta-L-rhamnose (R06514, EC 5.1.3.13). Catalysed by dTDP-4-dehydrorhamnose 3,5-epimerase/reductase: rmlD (CGOTT_01135).
(4) dTDP-4-dehydro-beta-L-rhamnose <=> dTDP-L-rhamnose. dTDP-L-rhamnose + NADP+ <=> dTDP-4-dehydro-beta-L-rhamnose + NADPH + H+ (R02777, EC 1.1.1.133). Catalysed by dTDP-4-dehydrorhamnose 3,5-epimerase/reductase: rmlD.

[C10-C20 isoprenoid biosynthesis, bacteria (module M00364, complete in this genome)]
(1) Dimethylallyl diphosphate + Isopentenyl diphosphate <=> Geranyl diphosphate. Dimethylallyl diphosphate + Isopentenyl diphosphate <=> Diphosphate + Geranyl diphosphate (R01658, EC 2.5.1.1). Catalysed by geranylgeranyl diphosphate synthase, type I: hexs-b (CGOTT_07920).
(2) Geranyl diphosphate + Isopentenyl diphosphate <=> trans,trans-Farnesyl diphosphate. Geranyl diphosphate + Isopentenyl diphosphate <=> Diphosphate + trans,trans-Farnesyl diphosphate (R02003, EC 2.5.1.10). Catalysed by geranylgeranyl diphosphate synthase, type I: hexs-b.
(3) trans,trans-Farnesyl diphosphate + Isopentenyl diphosphate <=> Geranylgeranyl diphosphate. trans,trans-Farnesyl diphosphate + Isopentenyl diphosphate <=> Diphosphate + Geranylgeranyl diphosphate (R02061, EC 2.5.1.29). Catalysed by geranylgeranyl diphosphate synthase, type I: hexs-b.

[Cysteine biosynthesis, serine => cysteine (module M00021, complete in this genome)]
(1) L-Serine <=> O-Acetyl-L-serine. L-Serine + Acetyl-CoA <=> O-Acetyl-L-serine + CoA (R00586, EC 2.3.1.30). Catalysed by serine O-acetyltransferase: cysE (CGOTT_09665).
(2) O-Acetyl-L-serine + Hydrogen sulfide <=> L-Cysteine. O-Acetyl-L-serine + Hydrogen sulfide <=> L-Cysteine + Acetate (R00897, EC 2.5.1.47). Catalysed by cysteine synthase: cysK1 (CGOTT_09660).

[Heme biosynthesis, plants and bacteria, glutamate => heme (module M00121, partly present)]
(1) L-Glutamate <=> L-Glutamyl-tRNA(Glu). tRNA(Glu) + L-Glutamate + ATP <=> L-Glutamyl-tRNA(Glu) + Diphosphate + AMP (R05578, EC 6.1.1.17). Catalysed by glutamyl-tRNA synthetase: gltX1 (CGOTT_00660), gltX2 (CGOTT_05250).
(2) L-Glutamyl-tRNA(Glu) <=> (S)-4-Amino-5-oxopentanoate. L-Glutamyl-tRNA(Glu) + NADPH + H+ <=> (S)-4-Amino-5-oxopentanoate + tRNA(Glu) + NADP+ (R04109, EC 1.2.1.70). Catalysed by glutamyl-tRNA reductase: hemA (CGOTT_01310).
(3) (S)-4-Amino-5-oxopentanoate <=> 5-Aminolevulinate. 5-Aminolevulinate <=> (S)-4-Amino-5-oxopentanoate (R02272, EC 5.4.3.8). Catalysed by glutamate-1-semialdehyde 2,1-aminomutase: hemL2 (CGOTT_01365).
(4) 5-Aminolevulinate <=> Porphobilinogen. 2 5-Aminolevulinate <=> Porphobilinogen + 2 H2O (R00036, EC 4.2.1.24). Catalysed by porphobilinogen synthase: hemB (CGOTT_01325).
(5) Porphobilinogen <=> Hydroxymethylbilane. 4 Porphobilinogen + H2O <=> Hydroxymethylbilane + 4 Ammonia (R00084, EC 2.5.1.61). Catalysed by hydroxymethylbilane synthase: hemC (CGOTT_01315).
(6) Hydroxymethylbilane <=> Uroporphyrinogen III. Hydroxymethylbilane <=> Uroporphyrinogen III + H2O (R03165, EC 4.2.1.75). Catalysed by uroporphyrinogen III methyltransferase / synthase: nasF (CGOTT_01320).
(7) Uroporphyrinogen III <=> Coproporphyrinogen III. Uroporphyrinogen III <=> Coproporphyrinogen III + 4 CO2 (R03197, EC 4.1.1.37). Catalysed by uroporphyrinogen decarboxylase: hemE (CGOTT_01345).
(8) Coproporphyrinogen III <=> Protoporphyrinogen IX. Reaction R03220 or R06895.
(9) Protoporphyrinogen IX <=> Protoporphyrin. Protoporphyrinogen IX + 3 Oxygen <=> Protoporphyrin + 3 Hydrogen peroxide (R03222, EC 1.3.3.4). Catalysed by protoporphyrinogen/coproporphyrinogen III oxidase: hemY (CGOTT_01350).
(10) Protoporphyrin <=> Heme. Protoporphyrin + Fe2+ <=> Heme + 2 H+ (R00310, EC 4.98.1.1). Catalysed by protoporphyrin/coproporphyrin ferrochelatase: hemH (CGOTT_06090).

[Lysine biosynthesis, DAP aminotransferase pathway, aspartate => lysine (module M00527, partly present)]
(1) L-Aspartate <=> 4-Phospho-L-aspartate. Reaction R00480 (lysC), as in step 1 of module M00018.
(2) 4-Phospho-L-aspartate <=> L-Aspartate 4-semialdehyde. Reaction R02291 (asd), as in step 2 of module M00018.
(3) L-Aspartate 4-semialdehyde <=> (2S,4S)-4-Hydroxy-2,3,4,5-tetrahydrodipicolinate. L-Aspartate 4-semialdehyde + Pyruvate <=> (2S,4S)-4-Hydroxy-2,3,4,5-tetrahydrodipicolinate + H2O (R10147, EC 4.3.3.7). Catalysed by 4-hydroxy-tetrahydrodipicolinate synthase: dapA (CGOTT_07090).
(4) (2S,4S)-4-Hydroxy-2,3,4,5-tetrahydrodipicolinate <=> 2,3,4,5-Tetrahydrodipicolinate. 2,3,4,5-Tetrahydrodipicolinate + NAD+ + H2O <=> (2S,4S)-4-Hydroxy-2,3,4,5-tetrahydrodipicolinate + NADH + H+ (R04198, EC 1.17.1.8). Catalysed by 4-hydroxy-tetrahydrodipicolinate reductase: dapB (CGOTT_07100). Alternatively: 2,3,4,5-Tetrahydrodipicolinate + NADP+ + H2O <=> (2S,4S)-4-Hydroxy-2,3,4,5-tetrahydrodipicolinate + NADPH + H+ (R04199, EC 1.17.1.8). Catalysed by 4-hydroxy-tetrahydrodipicolinate reductase: dapB.
(5) 2,3,4,5-Tetrahydrodipicolinate <=> LL-2,6-Diaminoheptanedioate. Reaction R07613.
(6) LL-2,6-Diaminoheptanedioate <=> meso-2,6-Diaminoheptanedioate (R02735, EC 5.1.1.7). Catalysed by diaminopimelate epimerase: dapF (CGOTT_06945).
(7) meso-2,6-Diaminoheptanedioate <=> L-Lysine. meso-2,6-Diaminoheptanedioate <=> L-Lysine + CO2 (R00451, EC 4.1.1.20). Catalysed by diaminopimelate decarboxylase: lysA (CGOTT_04770).

[Menaquinone biosynthesis, chorismate (+ polyprenyl-PP) => menaquinol (module M00116, partly present)]
(1) Chorismate <=> Isochorismate (R01717, EC 5.4.4.2). Catalysed by isochorismate synthase: dhbC (CGOTT_05245).
(2) Isochorismate <=> 2-Succinyl-5-enolpyruvyl-6-hydroxy-3-cyclohexene-1-carboxylate. Isochorismate + 2-Oxoglutarate <=> 2-Succinyl-5-enolpyruvyl-6-hydroxy-3-cyclohexene-1-carboxylate + CO2 (R08165, EC 2.2.1.9). Catalysed by 2-succinyl-5-enolpyruvyl-6-hydroxy-3-cyclohexene-1-carboxylate synthase: menD (CGOTT_01495).
(3) 2-Succinyl-5-enolpyruvyl-6-hydroxy-3-cyclohexene-1-carboxylate <=> (1R,6R)-6-Hydroxy-2-succinylcyclohexa-2,4-diene-1-carboxylate. Reaction R08166.
(4) (1R,6R)-6-Hydroxy-2-succinylcyclohexa-2,4-diene-1-carboxylate <=> 2-Succinylbenzoate. 2-Succinylbenzoate + H2O <=> (1R,6R)-6-Hydroxy-2-succinylcyclohexa-2,4-diene-1-carboxylate (R04031, EC 4.2.1.113). Catalysed by o-succinylbenzoate synthase: menC (CGOTT_01480).
(5) 2-Succinylbenzoate <=> 2-Succinylbenzoyl-CoA. ATP + 2-Succinylbenzoate + CoA <=> AMP + Diphosphate + 2-Succinylbenzoyl-CoA (R04030, EC 6.2.1.26). Catalysed by o-succinylbenzoate---CoA ligase: menE (CGOTT_01445).
(6) 2-Succinylbenzoyl-CoA <=> 1,4-Dihydroxy-2-naphthoyl-CoA. 2-Succinylbenzoyl-CoA <=> 1,4-Dihydroxy-2-naphthoyl-CoA + H2O (R07263, EC 4.1.3.36). Catalysed by naphthoate synthase: menB (CGOTT_01475).
(7) 1,4-Dihydroxy-2-naphthoyl-CoA <=> 1,4-Dihydroxy-2-naphthoate. Reaction R07262.
(8) 1,4-Dihydroxy-2-naphthoate + all-trans-Polyprenyl diphosphate <=> Demethylmenaquinol. all-trans-Polyprenyl diphosphate + 1,4-Dihydroxy-2-naphthoate <=> Demethylmenaquinol + Diphosphate + CO2 (R10757, EC 2.5.1.74). Catalysed by 1,4-dihydroxy-2-naphthoate polyprenyltransferase: menA (CGOTT_01425).
(9) Demethylmenaquinol <=> Menaquinol. Demethylmenaquinol + S-Adenosyl-L-methionine <=> Menaquinol + S-Adenosyl-L-homocysteine (R09736, EC 2.1.1.163). Catalysed by demethylmenaquinone methyltransferase / 2-methoxy-6-polyprenyl-1,4-benzoquinol methylase: ubiE1 (CGOTT_01530).

[Shikimate pathway, phosphoenolpyruvate + erythrose-4P => chorismate (module M00022, partly present)]
(1) Phosphoenolpyruvate + D-Erythrose 4-phosphate <=> 2-Dehydro-3-deoxy-D-arabino-heptonate 7-phosphate. Phosphoenolpyruvate + D-Erythrose 4-phosphate + H2O <=> 2-Dehydro-3-deoxy-D-arabino-heptonate 7-phosphate + Orthophosphate (R01826, EC 2.5.1.54). Catalysed by 3-deoxy-7-phosphoheptulonate synthase: aroG (CGOTT_07940).
(2) 2-Dehydro-3-deoxy-D-arabino-heptonate 7-phosphate <=> 3-Dehydroquinate. 2-Dehydro-3-deoxy-D-arabino-heptonate 7-phosphate <=> 3-Dehydroquinate + Orthophosphate (R03083, EC 4.2.3.4). Catalysed by 3-dehydroquinate synthase: aroB (CGOTT_06400).
(3) 3-Dehydroquinate <=> 3-Dehydroshikimate. 3-Dehydroquinate <=> 3-Dehydroshikimate + H2O (R03084, EC 4.2.1.10). Catalysed by 3-dehydroquinate dehydratase II: aroQ (CGOTT_06395).
(4) 3-Dehydroshikimate <=> Shikimate. Reaction R02413.
(5) Shikimate <=> Shikimate 3-phosphate. ATP + Shikimate <=> ADP + Shikimate 3-phosphate (R02412, EC 2.7.1.71). Catalysed by shikimate kinase: aroK (CGOTT_06405).
(6) Shikimate 3-phosphate <=> 5-O-(1-Carboxyvinyl)-3-phosphoshikimate. Phosphoenolpyruvate + Shikimate 3-phosphate <=> Orthophosphate + 5-O-(1-Carboxyvinyl)-3-phosphoshikimate (R03460, EC 2.5.1.19). Catalysed by 3-phosphoshikimate 1-carboxyvinyltransferase: aroA (CGOTT_02885).
(7) 5-O-(1-Carboxyvinyl)-3-phosphoshikimate <=> Chorismate. 5-O-(1-Carboxyvinyl)-3-phosphoshikimate <=> Chorismate + Orthophosphate (R01714, EC 4.2.3.5). Catalysed by chorismate synthase: aroC (CGOTT_06410).

[Trehalose biosynthesis, D-glucose-1P => trehalose (module M00565, partly present)]
(1) D-Glucose 1-phosphate <=> ADP-glucose. ATP + D-Glucose 1-phosphate <=> Diphosphate + ADP-glucose (R00948, EC 2.7.7.27). Catalysed by glucose-1-phosphate adenylyltransferase: glgC (CGOTT_04465).
(2) ADP-glucose <=> Amylose. Reaction R02421.
(3) Amylose <=> Starch (R02110, EC 2.4.1.18). Catalysed by 1,4-alpha-glucan branching enzyme: glgB (CGOTT_04945).
(4) Starch <=> Maltodextrin. Starch + n H2O <=> (n+1) Maltodextrin (R11261, EC 3.2.1.68). Catalysed by isoamylase: glgX (CGOTT_07675).
(5) Maltodextrin <=> 1-alpha-D-[(1->4)-alpha-D-Glucosyl](n-1)-alpha-D-glucopyranoside (R01824, EC 5.4.99.15). Catalysed by (1->4)-alpha-D-glucan 1-alpha-D-glucosylmutase: treY (CGOTT_07690).
(6) 1-alpha-D-[(1->4)-alpha-D-Glucosyl](n-1)-alpha-D-glucopyranoside <=> alpha,alpha-Trehalose. 1-alpha-D-[(1->4)-alpha-D-Glucosyl](n-1)-alpha-D-glucopyranoside + H2O <=> alpha,alpha-Trehalose + Maltodextrin (R11256, EC 3.2.1.141). Catalysed by maltooligosyltrehalose trehalohydrolase: treZ (CGOTT_07715).

[Ornithine-ammonia cycle (module M00978, partly present)]
(1) Ammonia <=> L-Glutamine. ATP + L-Glutamate + Ammonia <=> ADP + Orthophosphate + L-Glutamine (R00253, EC 6.3.1.2). Catalysed by glutamine synthetase: glnA1 (CGOTT_08105), glnA2 (CGOTT_08205).
(2) L-Glutamine <=> Carbamoyl phosphate. 2 ATP + L-Glutamine + HCO3- + H2O <=> 2 ADP + Orthophosphate + L-Glutamate + Carbamoyl phosphate (R00575, EC 6.3.5.5). Catalysed by carbamoyl-phosphate synthase large subunit: carB1 (CGOTT_06335); carbamoyl-phosphate synthase small subunit: carA (CGOTT_06340).
(3) Carbamoyl phosphate <=> L-Citrulline. Carbamoyl phosphate + L-Ornithine <=> Orthophosphate + L-Citrulline (R01398, EC 2.1.3.3). Catalysed by ornithine carbamoyltransferase: argF (CGOTT_05570).
(4) L-Citrulline <=> N-(L-Arginino)succinate. ATP + L-Citrulline + L-Aspartate <=> AMP + Diphosphate + N-(L-Arginino)succinate (R01954, EC 6.3.4.5). Catalysed by argininosuccinate synthase: argG (CGOTT_05580).
(5) N-(L-Arginino)succinate <=> L-Arginine. N-(L-Arginino)succinate <=> Fumarate + L-Arginine (R01086, EC 4.3.2.1). Catalysed by argininosuccinate lyase: argH (CGOTT_05585).
(6) L-Arginine <=> CO2 + Ammonia. Reaction R13308.

[Glyoxylate cycle (module M00012, partly present)]
(1) Acetyl-CoA + Oxaloacetate <=> Citrate. Citrate + CoA <=> Acetyl-CoA + H2O + Oxaloacetate (R00351, EC 2.3.3.1, 2.3.3.5). Catalysed by citrate synthase: gltA2 (CGOTT_03375); 2-methylcitrate synthase: prpC2 (CGOTT_02445).
(2) Citrate <=> cis-Aconitate. Citrate <=> cis-Aconitate + H2O (R01325, EC 4.2.1.3). Catalysed by aconitate hydratase A / 2-methylisocitrate dehydratase: acn (CGOTT_06105).
(3) cis-Aconitate <=> Isocitrate. Isocitrate <=> cis-Aconitate + H2O (R01900, EC 4.2.1.3). Catalysed by aconitate hydratase A / 2-methylisocitrate dehydratase: acn.
(4) Isocitrate <=> Glyoxylate. Reaction R00479.
(5) Acetyl-CoA + Glyoxylate => (S)-Malate. Reaction R00472 or R00473 then R10612.
(6) (S)-Malate <=> Oxaloacetate. (S)-Malate + NAD+ <=> Oxaloacetate + NADH + H+ (R00342, EC 1.1.1.37). Catalysed by malate dehydrogenase: mdh (CGOTT_09175).

[Pantothenate biosynthesis, valine/L-aspartate => pantothenate (module M00119, partly present)]
(1) L-Valine <=> 3-Methyl-2-oxobutanoic acid. Reaction R01214 (ilvE), as in step 5 of module M00019.
(2) 3-Methyl-2-oxobutanoic acid <=> 2-Dehydropantoate. 5,10-Methylenetetrahydrofolate + 3-Methyl-2-oxobutanoic acid + H2O <=> Tetrahydrofolate + 2-Dehydropantoate (R01226, EC 2.1.2.11). Catalysed by 3-methyl-2-oxobutanoate hydroxymethyltransferase: panB (CGOTT_10415).
(3) 2-Dehydropantoate <=> (R)-Pantoate. (R)-Pantoate + NADP+ <=> 2-Dehydropantoate + NADPH + H+ (R02472, EC 1.1.1.169). Catalysed by 2-dehydropantoate 2-reductase: CGOTT_08150.
(4) New starting compound: L-Aspartate <=> beta-Alanine. Reaction R00489.
(5) (R)-Pantoate + beta-Alanine <=> Pantothenate. ATP + (R)-Pantoate + beta-Alanine <=> AMP + Diphosphate + Pantothenate (R02473, EC 6.3.2.1). Catalysed by pantoate--beta-alanine ligase: panC1 (CGOTT_10070), panC2 (CGOTT_10420).

[Phenylalanine biosynthesis, chorismate => phenylpyruvate => phenylalanine (module M00024, partly present)]
(1) Chorismate <=> Prephenate (R01715, EC 5.4.99.5). Catalysed by chorismate mutase: CGOTT_03505.
(2) Prephenate <=> Phenylpyruvate. Prephenate <=> Phenylpyruvate + H2O + CO2 (R01373, EC 4.2.1.51). Catalysed by prephenate dehydratase: pheA (CGOTT_11005).
(3) Phenylpyruvate <=> L-Phenylalanine. L-Phenylalanine + 2-Oxoglutarate <=> Phenylpyruvate + L-Glutamate (R00694, EC 2.6.1.9). Catalysed by histidinol-phosphate aminotransferase: pat, hisC.

[Further reactions]
- Acetyl-CoA <=> Acetoacetyl-CoA. 2 Acetyl-CoA <=> CoA + Acetoacetyl-CoA (R00238, EC 2.3.1.9). Catalysed by acetyl-CoA C-acetyltransferase: thlA (CGOTT_10860).
- Hydrogen peroxide <=> Oxygen. 2 Hydrogen peroxide <=> Oxygen + 2 H2O (R00009, EC 1.11.1.6). Catalysed by catalase: katA (CGOTT_00770).
- Glycine <=> L-Serine. 5,10-Methylenetetrahydrofolate + Glycine + H2O <=> Tetrahydrofolate + L-Serine (R00945, EC 2.1.2.1). Catalysed by glycine hydroxymethyltransferase: glyA1 (CGOTT_04055).
- Glycine <=> Ammonia. Glycine + Tetrahydrofolate + NAD+ <=> 5,10-Methylenetetrahydrofolate + Ammonia + CO2 + NADH + H+ (R01221, EC 1.4.1.27). Catalysed by glycine cleavage system P protein (glycine dehydrogenase): gcvP (CGOTT_08065); dihydrolipoyl dehydrogenase: lpd (CGOTT_01170); glycine cleavage system T protein (aminomethyltransferase): gcvT (CGOTT_08070); glycine cleavage system H protein: gcvH (CGOTT_08075).
- 5-Amino-6-(1-D-ribitylamino)uracil + L-3,4-Dihydroxybutan-2-one 4-phosphate <=> 6,7-Dimethyl-8-(D-ribityl)lumazine. 5-Amino-6-(1-D-ribitylamino)uracil + L-3,4-Dihydroxybutan-2-one 4-phosphate <=> 6,7-Dimethyl-8-(D-ribityl)lumazine + 2 H2O + Orthophosphate (R04457, EC 2.5.1.78). Catalysed by 6,7-dimethyl-8-ribityllumazine synthase: ribH (CGOTT_06280).
- Riboflavin <=> FMN. ATP + Riboflavin <=> ADP + FMN (R00549, EC 2.7.1.26). Catalysed by riboflavin kinase / FMN adenylyltransferase: ribF (CGOTT_07160).
- FMN <=> FAD. ATP + FMN <=> Diphosphate + FAD (R00161, EC 2.7.7.2). Catalysed by riboflavin kinase / FMN adenylyltransferase: ribF.
- 2-Methoxy-6-all-trans-polyprenyl-1,4-benzoquinol <=> 5-Methoxy-2-methyl-3-(all-trans-polyprenyl)benzene-1,4-diol. S-Adenosyl-L-methionine + 2-Methoxy-6-all-trans-polyprenyl-1,4-benzoquinol <=> S-Adenosyl-L-homocysteine + 5-Methoxy-2-methyl-3-(all-trans-polyprenyl)benzene-1,4-diol (R09737, EC 2.1.1.201). Catalysed by demethylmenaquinone methyltransferase / 2-methoxy-6-polyprenyl-1,4-benzoquinol methylase: ubiE1.
- D-Fructose 6-phosphate <=> D-Mannose 6-phosphate. D-Mannose 6-phosphate <=> D-Fructose 6-phosphate (R00772, EC 5.3.1.8). Catalysed by mannose-6-phosphate isomerase: manA (CGOTT_02815).
- D-Mannose 6-phosphate <=> D-Mannose 1-phosphate (R01818, EC 5.4.2.8). Catalysed by phosphomannomutase: algC (CGOTT_02805).
- D-Mannose 1-phosphate <=> GDP-mannose. GTP + D-Mannose 1-phosphate <=> Diphosphate + GDP-mannose (R00885, EC 2.7.7.13). Catalysed by mannose-1-phosphate guanylyltransferase: hddC (CGOTT_02785).
- Uroporphyrinogen III <=> Precorrin 2. 2 S-Adenosyl-L-methionine + Uroporphyrinogen III <=> 2 S-Adenosyl-L-homocysteine + Precorrin 2 (R03194, EC 2.1.1.107). Catalysed by uroporphyrin-III C-methyltransferase: sumT (CGOTT_07280); uroporphyrinogen III methyltransferase / synthase: nasF.
- Indoleglycerol phosphate <=> Indole. Indoleglycerol phosphate <=> Indole + D-Glyceraldehyde 3-phosphate (R02340, EC 4.2.1.20). Catalysed by tryptophan synthase alpha chain: trpA; tryptophan synthase beta chain: trpB.
- L-Methionine <=> S-Adenosyl-L-methionine. Orthophosphate + Diphosphate + S-Adenosyl-L-methionine <=> ATP + L-Methionine + H2O (R00177, EC 2.5.1.6). Catalysed by S-adenosylmethionine synthetase: metK (CGOTT_06305).
- Fe-coproporphyrin III <=> Heme. Fe-coproporphyrin III + 2 Hydrogen peroxide <=> Heme + 2 CO2 + 4 H2O (R11522, EC 1.3.98.5). Catalysed by hydrogen peroxide-dependent heme synthase: CGOTT_06730.
- L-Arogenate <=> L-Phenylalanine. L-Arogenate <=> L-Phenylalanine + H2O + CO2 (R00691, EC 4.2.1.51). Catalysed by prephenate dehydratase: pheA.
- trans,trans-Farnesyl diphosphate <=> di-trans,poly-cis-Undecaprenyl diphosphate. trans,trans-Farnesyl diphosphate + 8 Isopentenyl diphosphate <=> di-trans,poly-cis-Undecaprenyl diphosphate + 8 Diphosphate (R06447, EC 2.5.1.31). Catalysed by undecaprenyl diphosphate synthase: CGOTT_08800.
- Acetyl-CoA <=> Malonyl-CoA. ATP + Acetyl-CoA + HCO3- <=> ADP + Orthophosphate + Malonyl-CoA (R00742, EC 6.4.1.2). Catalysed by acetyl-CoA carboxylase, biotin carboxylase subunit: accC2 (CGOTT_03160); acetyl-CoA carboxylase biotin carboxyl carrier protein: accB (CGOTT_03155); acetyl-CoA/propionyl-CoA/long-chain acyl-CoA carboxylase, biotin carboxylase, biotin carboxyl carrier protein: accC1 (CGOTT_02475), accC3 (CGOTT_03750).
- Acetaldehyde <=> Acetate. Acetaldehyde + NADP+ + H2O <=> Acetate + NADPH + H+ (R00711, EC 1.2.1.-). Catalysed by aldehyde dehydrogenase: thcA (CGOTT_10500).
- Pyruvate <=> Phosphoenolpyruvate. ATP + Pyruvate <=> ADP + Phosphoenolpyruvate (R00200, EC 2.7.1.40). Catalysed by pyruvate kinase: pyk (CGOTT_07590).
